Model Exported from COBRA Toolbox (h-escoffier/MetabolicMediaLibrary): Transport, extracellular (part 10 of 20)
Organism: Homo sapiens
2851 reactions and 317 genes.

- Bicarbonate [cytoplasm] + Glutathionyl-Leuc4 [cytoplasm] + Prostaglandin-D1 [extracellular] -> Bicarbonate [extracellular] + Glutathionyl-Leuc4 [extracellular] + Prostaglandin-D1 [cytoplasm]. Resistance-Nodulation-Cell Division (Rnd) Tcdb:2.A.60.1.5, encoded by SLCO1B1. PMID 11076396, 14579113.
- Bicarbonate [cytoplasm] + Prostaglandin D2 [extracellular] + Glutathionyl-Leuc4 [cytoplasm] -> Bicarbonate [extracellular] + Prostaglandin D2 [cytoplasm] + Glutathionyl-Leuc4 [extracellular]. Resistance-Nodulation-Cell Division (Rnd) Tcdb:2.A.60.1.5, encoded by SLCO1B1. PMID 11076396, 14579113.
- Prostaglandin D2 [extracellular] <-> Prostaglandin D2 [cytoplasm]. Organic Anion Transporter 5 Utilized Transport, encoded by SLC22A10. PMID 11023036, 12739169, 12856180, 12883891, 1554704, 18021224, 4553030, 793184, 8725559, 8781017.
- Bicarbonate [cytoplasm] + Glutathionyl-Leuc4 [cytoplasm] + Prostaglandin-D3 [extracellular] -> Bicarbonate [extracellular] + Glutathionyl-Leuc4 [extracellular] + Prostaglandin-D3 [cytoplasm]. Resistance-Nodulation-Cell Division (Rnd) Tcdb:2.A.60.1.5, encoded by SLCO1B1. PMID 11076396, 14579113.
- Bicarbonate [cytoplasm] + Glutathionyl-Leuc4 [cytoplasm] + Prostaglandin-F1Alpha [extracellular] -> Bicarbonate [extracellular] + Glutathionyl-Leuc4 [extracellular] + Prostaglandin-F1Alpha [cytoplasm]. Resistance-Nodulation-Cell Division (Rnd) Tcdb:2.A.60.1.5, encoded by SLCO1B1. PMID 11076396, 14579113.
- Bicarbonate [cytoplasm] + Prostaglandin F2Alpha [extracellular] + Glutathionyl-Leuc4 [cytoplasm] -> Bicarbonate [extracellular] + Prostaglandin F2Alpha [cytoplasm] + Glutathionyl-Leuc4 [extracellular]. Resistance-Nodulation-Cell Division (Rnd) Tcdb:2.A.60.1.5, encoded by SLCO1B1. PMID 11076396, 14579113.
- Bicarbonate [cytoplasm] + Glutathionyl-Leuc4 [cytoplasm] + Prostaglandin-F2Beta [extracellular] -> Bicarbonate [extracellular] + Glutathionyl-Leuc4 [extracellular] + Prostaglandin-F2Beta [cytoplasm]. Resistance-Nodulation-Cell Division (Rnd) Tcdb:2.A.60.1.5, encoded by SLCO1B1. PMID 11076396, 14579113.
- Bicarbonate [cytoplasm] + Glutathionyl-Leuc4 [cytoplasm] + Prostaglandin-G2 [extracellular] -> Bicarbonate [extracellular] + Glutathionyl-Leuc4 [extracellular] + Prostaglandin-G2 [cytoplasm]. Resistance-Nodulation-Cell Division (Rnd) Tcdb:2.A.60.1.5, encoded by SLCO1B1. PMID 11076396, 14579113.
- Bicarbonate [cytoplasm] + Prostaglandin H2 [extracellular] + Glutathionyl-Leuc4 [cytoplasm] -> Bicarbonate [extracellular] + Prostaglandin H2 [cytoplasm] + Glutathionyl-Leuc4 [extracellular]. Resistance-Nodulation-Cell Division (Rnd) Tcdb:2.A.60.1.5, encoded by SLCO1B1. PMID 11076396, 14579113.
- Bicarbonate [cytoplasm] + Prostaglandin I2 [extracellular] + Glutathionyl-Leuc4 [cytoplasm] -> Bicarbonate [extracellular] + Prostaglandin I2 [cytoplasm] + Glutathionyl-Leuc4 [extracellular]. Resistance-Nodulation-Cell Division (Rnd) Tcdb:2.A.60.1.5, encoded by SLCO1B1. PMID 11076396, 14579113.
- Water [cytoplasm] + Adenosine Triphosphate [cytoplasm] + Estrone 3-Sulfate [extracellular] -> Proton [cytoplasm] + Adenosine Diphosphate [cytoplasm] + Orthophosphate [cytoplasm] + Estrone 3-Sulfate [cytoplasm]. Estrone-Sulphate Transport by ABCa8, encoded by ABCA8.
- Bicarbonate [cytoplasm] + Leukotriene D4 [extracellular] + S-Glutathionyl-Ethacrynic-Acid [cytoplasm] -> Bicarbonate [extracellular] + Leukotriene D4 [cytoplasm] + S-Glutathionyl-Ethacrynic-Acid [extracellular]. Resistance-Nodulation-Cell Division (Rnd) Tcdb:2.A.60.1.5, encoded by SLCO1B1. PMID 11076396, 14579113.
- Bicarbonate [cytoplasm] + S-Glutathionyl-Ethacrynic-Acid [cytoplasm] + 9S,11,15S-Trihydroxy-Thromboxa-5Z,13E-Dien-1-Oic Acid [extracellular] -> Bicarbonate [extracellular] + S-Glutathionyl-Ethacrynic-Acid [extracellular] + 9S,11,15S-Trihydroxy-Thromboxa-5Z,13E-Dien-1-Oic Acid [cytoplasm]. Resistance-Nodulation-Cell Division (Rnd) Tcdb:2.A.60.1.5, encoded by SLCO1B1. PMID 11076396, 14579113.
- Bicarbonate [cytoplasm] + Leukotriene A4 [extracellular] + S-Glutathionyl-Ethacrynic-Acid [cytoplasm] -> Bicarbonate [extracellular] + Leukotriene A4 [cytoplasm] + S-Glutathionyl-Ethacrynic-Acid [extracellular]. Resistance-Nodulation-Cell Division (Rnd) Tcdb:2.A.60.1.5, encoded by SLCO1B1. PMID 11076396, 14579113.
- Bicarbonate [cytoplasm] + Leukotriene B4 [extracellular] + S-Glutathionyl-Ethacrynic-Acid [cytoplasm] -> Bicarbonate [extracellular] + Leukotriene B4 [cytoplasm] + S-Glutathionyl-Ethacrynic-Acid [extracellular]. Resistance-Nodulation-Cell Division (Rnd) Tcdb:2.A.60.1.5, encoded by SLCO1B1. PMID 11076396, 14579113.
- Bicarbonate [cytoplasm] + Leukotriene E4 [extracellular] + S-Glutathionyl-Ethacrynic-Acid [cytoplasm] -> Bicarbonate [extracellular] + Leukotriene E4 [cytoplasm] + S-Glutathionyl-Ethacrynic-Acid [extracellular]. Resistance-Nodulation-Cell Division (Rnd) Tcdb:2.A.60.1.5, encoded by SLCO1B1. PMID 11076396, 14579113.
- Bicarbonate [cytoplasm] + Leukotriene F4 [extracellular] + S-Glutathionyl-Ethacrynic-Acid [cytoplasm] -> Bicarbonate [extracellular] + Leukotriene F4 [cytoplasm] + S-Glutathionyl-Ethacrynic-Acid [extracellular]. Resistance-Nodulation-Cell Division (Rnd) Tcdb:2.A.60.1.5, encoded by SLCO1B1. PMID 11076396, 14579113.
- Bicarbonate [cytoplasm] + Mono(Glucosyluronic Acid)Bilirubin [extracellular] + S-Glutathionyl-Ethacrynic-Acid [cytoplasm] -> Bicarbonate [extracellular] + Mono(Glucosyluronic Acid)Bilirubin [cytoplasm] + S-Glutathionyl-Ethacrynic-Acid [extracellular]. Resistance-Nodulation-Cell Division (Rnd) Tcdb:2.A.60.1.5, encoded by SLCO1B1. PMID 11076396, 14579113.
- Bicarbonate [cytoplasm] + S-Glutathionyl-Ethacrynic-Acid [cytoplasm] + Prostaglandin-A1 [extracellular] -> Bicarbonate [extracellular] + S-Glutathionyl-Ethacrynic-Acid [extracellular] + Prostaglandin-A1 [cytoplasm]. Resistance-Nodulation-Cell Division (Rnd) Tcdb:2.A.60.1.5, encoded by SLCO1B1. PMID 11076396, 14579113.
- Bicarbonate [cytoplasm] + S-Glutathionyl-Ethacrynic-Acid [cytoplasm] + Prostaglandin-B1 [extracellular] -> Bicarbonate [extracellular] + S-Glutathionyl-Ethacrynic-Acid [extracellular] + Prostaglandin-B1 [cytoplasm]. Resistance-Nodulation-Cell Division (Rnd) Tcdb:2.A.60.1.5, encoded by SLCO1B1. PMID 11076396, 14579113.
- Bicarbonate [cytoplasm] + S-Glutathionyl-Ethacrynic-Acid [cytoplasm] + Prostaglandin-B2 [extracellular] -> Bicarbonate [extracellular] + S-Glutathionyl-Ethacrynic-Acid [extracellular] + Prostaglandin-B2 [cytoplasm]. Resistance-Nodulation-Cell Division (Rnd) Tcdb:2.A.60.1.5, encoded by SLCO1B1. PMID 11076396, 14579113.
- Bicarbonate [cytoplasm] + S-Glutathionyl-Ethacrynic-Acid [cytoplasm] + Prostaglandin-C1 [extracellular] -> Bicarbonate [extracellular] + S-Glutathionyl-Ethacrynic-Acid [extracellular] + Prostaglandin-C1 [cytoplasm]. Resistance-Nodulation-Cell Division (Rnd) Tcdb:2.A.60.1.5, encoded by SLCO1B1. PMID 11076396, 14579113.
- Bicarbonate [cytoplasm] + S-Glutathionyl-Ethacrynic-Acid [cytoplasm] + Prostaglandin-C2 [extracellular] -> Bicarbonate [extracellular] + S-Glutathionyl-Ethacrynic-Acid [extracellular] + Prostaglandin-C2 [cytoplasm]. Resistance-Nodulation-Cell Division (Rnd) Tcdb:2.A.60.1.5, encoded by SLCO1B1. PMID 11076396, 14579113.
- Bicarbonate [cytoplasm] + S-Glutathionyl-Ethacrynic-Acid [cytoplasm] + Prostaglandin-D1 [extracellular] -> Bicarbonate [extracellular] + S-Glutathionyl-Ethacrynic-Acid [extracellular] + Prostaglandin-D1 [cytoplasm]. Resistance-Nodulation-Cell Division (Rnd) Tcdb:2.A.60.1.5, encoded by SLCO1B1. PMID 11076396, 14579113.
- Bicarbonate [cytoplasm] + Prostaglandin D2 [extracellular] + S-Glutathionyl-Ethacrynic-Acid [cytoplasm] -> Bicarbonate [extracellular] + Prostaglandin D2 [cytoplasm] + S-Glutathionyl-Ethacrynic-Acid [extracellular]. Resistance-Nodulation-Cell Division (Rnd) Tcdb:2.A.60.1.5, encoded by SLCO1B1. PMID 11076396, 14579113.
- Bicarbonate [cytoplasm] + S-Glutathionyl-Ethacrynic-Acid [cytoplasm] + Prostaglandin-D3 [extracellular] -> Bicarbonate [extracellular] + S-Glutathionyl-Ethacrynic-Acid [extracellular] + Prostaglandin-D3 [cytoplasm]. Resistance-Nodulation-Cell Division (Rnd) Tcdb:2.A.60.1.5, encoded by SLCO1B1. PMID 11076396, 14579113.
- Bicarbonate [cytoplasm] + S-Glutathionyl-Ethacrynic-Acid [cytoplasm] + Prostaglandin-F1Alpha [extracellular] -> Bicarbonate [extracellular] + S-Glutathionyl-Ethacrynic-Acid [extracellular] + Prostaglandin-F1Alpha [cytoplasm]. Resistance-Nodulation-Cell Division (Rnd) Tcdb:2.A.60.1.5, encoded by SLCO1B1. PMID 11076396, 14579113.
- Bicarbonate [cytoplasm] + Prostaglandin F2Alpha [extracellular] + S-Glutathionyl-Ethacrynic-Acid [cytoplasm] -> Bicarbonate [extracellular] + Prostaglandin F2Alpha [cytoplasm] + S-Glutathionyl-Ethacrynic-Acid [extracellular]. Resistance-Nodulation-Cell Division (Rnd) Tcdb:2.A.60.1.5, encoded by SLCO1B1. PMID 11076396, 14579113.
- Bicarbonate [cytoplasm] + S-Glutathionyl-Ethacrynic-Acid [cytoplasm] + Prostaglandin-F2Beta [extracellular] -> Bicarbonate [extracellular] + S-Glutathionyl-Ethacrynic-Acid [extracellular] + Prostaglandin-F2Beta [cytoplasm]. Resistance-Nodulation-Cell Division (Rnd) Tcdb:2.A.60.1.5, encoded by SLCO1B1. PMID 11076396, 14579113.
- Bicarbonate [cytoplasm] + S-Glutathionyl-Ethacrynic-Acid [cytoplasm] + Prostaglandin-G2 [extracellular] -> Bicarbonate [extracellular] + S-Glutathionyl-Ethacrynic-Acid [extracellular] + Prostaglandin-G2 [cytoplasm]. Resistance-Nodulation-Cell Division (Rnd) Tcdb:2.A.60.1.5, encoded by SLCO1B1. PMID 11076396, 14579113.
- Bicarbonate [cytoplasm] + Prostaglandin H2 [extracellular] + S-Glutathionyl-Ethacrynic-Acid [cytoplasm] -> Bicarbonate [extracellular] + Prostaglandin H2 [cytoplasm] + S-Glutathionyl-Ethacrynic-Acid [extracellular]. Resistance-Nodulation-Cell Division (Rnd) Tcdb:2.A.60.1.5, encoded by SLCO1B1. PMID 11076396, 14579113.
- Bicarbonate [cytoplasm] + Prostaglandin I2 [extracellular] + S-Glutathionyl-Ethacrynic-Acid [cytoplasm] -> Bicarbonate [extracellular] + Prostaglandin I2 [cytoplasm] + S-Glutathionyl-Ethacrynic-Acid [extracellular]. Resistance-Nodulation-Cell Division (Rnd) Tcdb:2.A.60.1.5, encoded by SLCO1B1. PMID 11076396, 14579113.
- Bicarbonate [cytoplasm] + Mono(Glucosyluronic Acid)Bilirubin [extracellular] + 1-(S-Glutathionyl)-2,4-Dinitrobenzene [cytoplasm] -> Bicarbonate [extracellular] + Mono(Glucosyluronic Acid)Bilirubin [cytoplasm] + 1-(S-Glutathionyl)-2,4-Dinitrobenzene [extracellular]. Resistance-Nodulation-Cell Division (Rnd) Tcdb:2.A.60.1.5, encoded by SLCO1B1. PMID 11076396, 14579113.
- Bicarbonate [cytoplasm] + Leukotriene D4 [extracellular] + 1-(S-Glutathionyl)-2,4-Dinitrobenzene [cytoplasm] -> Bicarbonate [extracellular] + Leukotriene D4 [cytoplasm] + 1-(S-Glutathionyl)-2,4-Dinitrobenzene [extracellular]. Resistance-Nodulation-Cell Division (Rnd) Tcdb:2.A.60.1.5, encoded by SLCO1B1. PMID 11076396, 14579113.
- Bicarbonate [cytoplasm] + 1-(S-Glutathionyl)-2,4-Dinitrobenzene [cytoplasm] + 9S,11,15S-Trihydroxy-Thromboxa-5Z,13E-Dien-1-Oic Acid [extracellular] -> Bicarbonate [extracellular] + 1-(S-Glutathionyl)-2,4-Dinitrobenzene [extracellular] + 9S,11,15S-Trihydroxy-Thromboxa-5Z,13E-Dien-1-Oic Acid [cytoplasm]. Resistance-Nodulation-Cell Division (Rnd) Tcdb:2.A.60.1.5, encoded by SLCO1B1. PMID 11076396, 14579113.
- Bicarbonate [cytoplasm] + Leukotriene A4 [extracellular] + 1-(S-Glutathionyl)-2,4-Dinitrobenzene [cytoplasm] -> Bicarbonate [extracellular] + Leukotriene A4 [cytoplasm] + 1-(S-Glutathionyl)-2,4-Dinitrobenzene [extracellular]. Resistance-Nodulation-Cell Division (Rnd) Tcdb:2.A.60.1.5, encoded by SLCO1B1. PMID 11076396, 14579113.
- Bicarbonate [cytoplasm] + Leukotriene B4 [extracellular] + 1-(S-Glutathionyl)-2,4-Dinitrobenzene [cytoplasm] -> Bicarbonate [extracellular] + Leukotriene B4 [cytoplasm] + 1-(S-Glutathionyl)-2,4-Dinitrobenzene [extracellular]. Resistance-Nodulation-Cell Division (Rnd) Tcdb:2.A.60.1.5, encoded by SLCO1B1. PMID 11076396, 14579113.
- Bicarbonate [cytoplasm] + Leukotriene E4 [extracellular] + 1-(S-Glutathionyl)-2,4-Dinitrobenzene [cytoplasm] -> Bicarbonate [extracellular] + Leukotriene E4 [cytoplasm] + 1-(S-Glutathionyl)-2,4-Dinitrobenzene [extracellular]. Resistance-Nodulation-Cell Division (Rnd) Tcdb:2.A.60.1.5, encoded by SLCO1B1. PMID 11076396, 14579113.
- Bicarbonate [cytoplasm] + Leukotriene F4 [extracellular] + 1-(S-Glutathionyl)-2,4-Dinitrobenzene [cytoplasm] -> Bicarbonate [extracellular] + Leukotriene F4 [cytoplasm] + 1-(S-Glutathionyl)-2,4-Dinitrobenzene [extracellular]. Resistance-Nodulation-Cell Division (Rnd) Tcdb:2.A.60.1.5, encoded by SLCO1B1. PMID 11076396, 14579113.
- Bicarbonate [cytoplasm] + 1-(S-Glutathionyl)-2,4-Dinitrobenzene [cytoplasm] + Prostaglandin-A1 [extracellular] -> Bicarbonate [extracellular] + 1-(S-Glutathionyl)-2,4-Dinitrobenzene [extracellular] + Prostaglandin-A1 [cytoplasm]. Resistance-Nodulation-Cell Division (Rnd) Tcdb:2.A.60.1.5, encoded by SLCO1B1. PMID 11076396, 14579113.
- Bicarbonate [cytoplasm] + 1-(S-Glutathionyl)-2,4-Dinitrobenzene [cytoplasm] + Prostaglandin-B1 [extracellular] -> Bicarbonate [extracellular] + 1-(S-Glutathionyl)-2,4-Dinitrobenzene [extracellular] + Prostaglandin-B1 [cytoplasm]. Resistance-Nodulation-Cell Division (Rnd) Tcdb:2.A.60.1.5, encoded by SLCO1B1. PMID 11076396, 14579113.
- Bicarbonate [cytoplasm] + 1-(S-Glutathionyl)-2,4-Dinitrobenzene [cytoplasm] + Prostaglandin-B2 [extracellular] -> Bicarbonate [extracellular] + 1-(S-Glutathionyl)-2,4-Dinitrobenzene [extracellular] + Prostaglandin-B2 [cytoplasm]. Resistance-Nodulation-Cell Division (Rnd) Tcdb:2.A.60.1.5, encoded by SLCO1B1. PMID 11076396, 14579113.
- Bicarbonate [cytoplasm] + 1-(S-Glutathionyl)-2,4-Dinitrobenzene [cytoplasm] + Prostaglandin-C1 [extracellular] -> Bicarbonate [extracellular] + 1-(S-Glutathionyl)-2,4-Dinitrobenzene [extracellular] + Prostaglandin-C1 [cytoplasm]. Resistance-Nodulation-Cell Division (Rnd) Tcdb:2.A.60.1.5, encoded by SLCO1B1. PMID 11076396, 14579113.
- Bicarbonate [cytoplasm] + 1-(S-Glutathionyl)-2,4-Dinitrobenzene [cytoplasm] + Prostaglandin-C2 [extracellular] -> Bicarbonate [extracellular] + 1-(S-Glutathionyl)-2,4-Dinitrobenzene [extracellular] + Prostaglandin-C2 [cytoplasm]. Resistance-Nodulation-Cell Division (Rnd) Tcdb:2.A.60.1.5, encoded by SLCO1B1. PMID 11076396, 14579113.
- Bicarbonate [cytoplasm] + 1-(S-Glutathionyl)-2,4-Dinitrobenzene [cytoplasm] + Prostaglandin-D1 [extracellular] -> Bicarbonate [extracellular] + 1-(S-Glutathionyl)-2,4-Dinitrobenzene [extracellular] + Prostaglandin-D1 [cytoplasm]. Resistance-Nodulation-Cell Division (Rnd) Tcdb:2.A.60.1.5, encoded by SLCO1B1. PMID 11076396, 14579113.
- Bicarbonate [cytoplasm] + Prostaglandin D2 [extracellular] + 1-(S-Glutathionyl)-2,4-Dinitrobenzene [cytoplasm] -> Bicarbonate [extracellular] + Prostaglandin D2 [cytoplasm] + 1-(S-Glutathionyl)-2,4-Dinitrobenzene [extracellular]. Resistance-Nodulation-Cell Division (Rnd) Tcdb:2.A.60.1.5, encoded by SLCO1B1. PMID 11076396, 14579113.
- Bicarbonate [cytoplasm] + 1-(S-Glutathionyl)-2,4-Dinitrobenzene [cytoplasm] + Prostaglandin-D3 [extracellular] -> Bicarbonate [extracellular] + 1-(S-Glutathionyl)-2,4-Dinitrobenzene [extracellular] + Prostaglandin-D3 [cytoplasm]. Resistance-Nodulation-Cell Division (Rnd) Tcdb:2.A.60.1.5, encoded by SLCO1B1. PMID 11076396, 14579113.
- Bicarbonate [cytoplasm] + 1-(S-Glutathionyl)-2,4-Dinitrobenzene [cytoplasm] + Prostaglandin-F1Alpha [extracellular] -> Bicarbonate [extracellular] + 1-(S-Glutathionyl)-2,4-Dinitrobenzene [extracellular] + Prostaglandin-F1Alpha [cytoplasm]. Resistance-Nodulation-Cell Division (Rnd) Tcdb:2.A.60.1.5, encoded by SLCO1B1. PMID 11076396, 14579113.
- Bicarbonate [cytoplasm] + Prostaglandin F2Alpha [extracellular] + 1-(S-Glutathionyl)-2,4-Dinitrobenzene [cytoplasm] -> Bicarbonate [extracellular] + Prostaglandin F2Alpha [cytoplasm] + 1-(S-Glutathionyl)-2,4-Dinitrobenzene [extracellular]. Resistance-Nodulation-Cell Division (Rnd) Tcdb:2.A.60.1.5, encoded by SLCO1B1. PMID 11076396, 14579113.
- Bicarbonate [cytoplasm] + 1-(S-Glutathionyl)-2,4-Dinitrobenzene [cytoplasm] + Prostaglandin-F2Beta [extracellular] -> Bicarbonate [extracellular] + 1-(S-Glutathionyl)-2,4-Dinitrobenzene [extracellular] + Prostaglandin-F2Beta [cytoplasm]. Resistance-Nodulation-Cell Division (Rnd) Tcdb:2.A.60.1.5, encoded by SLCO1B1. PMID 11076396, 14579113.
- Bicarbonate [cytoplasm] + 1-(S-Glutathionyl)-2,4-Dinitrobenzene [cytoplasm] + Prostaglandin-G2 [extracellular] -> Bicarbonate [extracellular] + 1-(S-Glutathionyl)-2,4-Dinitrobenzene [extracellular] + Prostaglandin-G2 [cytoplasm]. Resistance-Nodulation-Cell Division (Rnd) Tcdb:2.A.60.1.5, encoded by SLCO1B1. PMID 11076396, 14579113.
- Bicarbonate [cytoplasm] + Prostaglandin H2 [extracellular] + 1-(S-Glutathionyl)-2,4-Dinitrobenzene [cytoplasm] -> Bicarbonate [extracellular] + Prostaglandin H2 [cytoplasm] + 1-(S-Glutathionyl)-2,4-Dinitrobenzene [extracellular]. Resistance-Nodulation-Cell Division (Rnd) Tcdb:2.A.60.1.5, encoded by SLCO1B1. PMID 11076396, 14579113.
- Bicarbonate [cytoplasm] + Prostaglandin I2 [extracellular] + 1-(S-Glutathionyl)-2,4-Dinitrobenzene [cytoplasm] -> Bicarbonate [extracellular] + Prostaglandin I2 [cytoplasm] + 1-(S-Glutathionyl)-2,4-Dinitrobenzene [extracellular]. Resistance-Nodulation-Cell Division (Rnd) Tcdb:2.A.60.1.5, encoded by SLCO1B1. PMID 11076396, 14579113.
- Deoxyinosine [extracellular] <-> Deoxyinosine [cytoplasm]. Deoxyinosine Transport via Diffusion, encoded by SLC29A2. PMID 10899995.
- Proton [extracellular] + (R)-Lactate [extracellular] <-> Proton [cytoplasm] + (R)-Lactate [cytoplasm]. D-Lactate Transport via Proton Symport, encoded by SLC16A7 or SLC16A8 or SLC16A1 or SLC16A3. PMID 10493836, 10510291, 11101640, 12739169, 7835905, 8476015, 9425115, 9508842, 9649795, 9786900, 9824713.
- Demethylated Antipyrine [extracellular] <-> Demethylated Antipyrine [cytoplasm]. Transport of Demethylated Antipyrine, no gene assigned. unknown mechanism, related cyp P450 metabolism reactions NJ
- Dopamine 3-O-Sulfate [cytoplasm] -> Dopamine 3-O-Sulfate [extracellular]. Transport of Dopamine 3-0-Sulfate (Diffusion), no gene assigned. SAB excretion of dopamine sulfate
- 2-Deoxy-D-Ribose [extracellular] <-> 2-Deoxy-D-Ribose [cytoplasm]. Transport of Deoxyribose  via Diffusion, no gene assigned. PMID 9693094.
- Deoxyuridine [extracellular] <-> Deoxyuridine [cytoplasm]. Transport of Deoxyuridine via_Diffusion, encoded by SLC29A2. PMID 10899995.
- Aflatoxin B1 Exo-8,9-Epoxide [extracellular] <-> Aflatoxin B1 Exo-8,9-Epoxide [cytoplasm]. Transport of Aflatoxin B1 Exo-8,9-Epoxide, no gene assigned. unknown mechanism, related cyp P450 metabolism reactions NJ
- Hydroxylated Ebastine [extracellular] <-> Hydroxylated Ebastine [cytoplasm]. Transport of Hydroxylated Ebastine, no gene assigned. unknown mechanism, related cyp P450 metabolism reactions NJ
- Ebastine [extracellular] <-> Ebastine [cytoplasm]. Transport of Ebastine, no gene assigned. unknown mechanism, related cyp P450 metabolism reactions NJ
- Estradiol [extracellular] <-> Estradiol [cytoplasm]. Transport of Estradiol, no gene assigned.
- Water [cytoplasm] + Adenosine Triphosphate [cytoplasm] + 16-Glucuronide-Estriol [cytoplasm] -> Proton [cytoplasm] + Adenosine Diphosphate [cytoplasm] + Orthophosphate [cytoplasm] + 16-Glucuronide-Estriol [extracellular]. Glucuronidated Compound Transport (EC 2.7.7.14), encoded by ABCC1. for MDR transport mechanism NJ
- Water [cytoplasm] + Adenosine Triphosphate [cytoplasm] + Estrone 3-Glucosiduronic Acid [cytoplasm] -> Proton [cytoplasm] + Adenosine Diphosphate [cytoplasm] + Orthophosphate [cytoplasm] + Estrone 3-Glucosiduronic Acid [extracellular]. ABC Transporter, encoded by ABCC3 or ABCC3 or ABCC3. PMID 11850532, 9738950, 9813153. for bile acid secretion into bile NJ
- Iron (Fe2+) [extracellular] -> Iron (Fe2+) [cytoplasm]. Transport of Iron (Fe2+), no gene assigned. PMID 12440707.
- D-Fructose [extracellular] <-> D-Fructose [cytoplasm]. Transport of D-Fructose via Uniport, encoded by SLC2A8 or SLC2A2 or SLC2A7 or SLC2A5 or SLC2A11. PMID 10821868, 10860996, 11583593, 11780753, 11882499, 12135767, 12750891, 15033637, 1634504, 1695905, 1701966, 2182619, 3399500, 8419132, 9770484.
- Sodium [extracellular] + D-Fructose [extracellular] <-> Sodium [cytoplasm] + D-Fructose [cytoplasm]. D-Fructose Transport via Sodium Symport, encoded by SLC5A10 or SLC5A9. PMID 12748858, 15607332.
- Iii3Fuc-Nlc6Cer [extracellular] <-> Iii3Fuc-Nlc6Cer [cytoplasm]. Blood Group Intracellular Transport, no gene assigned. unknown mechanism, however these blood groups need to make it to the extracellular surface of cells NJ
- Lea Glycolipid [extracellular] <-> Lea Glycolipid [cytoplasm]. Blood Group Intracellular Transport, no gene assigned. unknown mechanism, however these blood groups need to make it to the extracellular surface of cells NJ
- (Gal)2 (GalNac)1 (Glc)1 (GlcNac)1 (LFuc)2 (Cer)1 [extracellular] <-> (Gal)2 (GalNac)1 (Glc)1 (GlcNac)1 (LFuc)2 (Cer)1 [cytoplasm]. Blood Group Intracellular Transport, no gene assigned. unknown mechanism, however these blood groups need to make it to the extracellular surface of cells NJ
- Iv3-A-Neuac,Iii3-A-Fuc-Nlc4Cer [extracellular] <-> Iv3-A-Neuac,Iii3-A-Fuc-Nlc4Cer [cytoplasm]. Blood Group Intracellular Transport, no gene assigned. unknown mechanism, however these blood groups need to make it to the extracellular surface of cells NJ
- Iv3-A-Neu5Ac,Iii4-A-Fuc-Lc4Cer [extracellular] <-> Iv3-A-Neu5Ac,Iii4-A-Fuc-Lc4Cer [cytoplasm]. Blood Group Intracellular Transport, no gene assigned. unknown mechanism, however these blood groups need to make it to the extracellular surface of cells NJ
- Ley Glycolipid [extracellular] <-> Ley Glycolipid [cytoplasm]. Blood Group Intracellular Transport, no gene assigned. unknown mechanism, however these blood groups need to make it to the extracellular surface of cells NJ
- V3Fuc,Iii3Fuc-Nlc6Cer [extracellular] <-> V3Fuc,Iii3Fuc-Nlc6Cer [cytoplasm]. Blood Group Intracellular Transport, no gene assigned. unknown mechanism, however these blood groups need to make it to the extracellular surface of cells NJ
- Leb Glycolipid [extracellular] <-> Leb Glycolipid [cytoplasm]. Blood Group Intracellular Transport, no gene assigned. unknown mechanism, however these blood groups need to make it to the extracellular surface of cells NJ
- Lacto-N-Fucopentaosyl Iii Ceramide [extracellular] <-> Lacto-N-Fucopentaosyl Iii Ceramide [cytoplasm]. Blood Group Intracellular Transport, no gene assigned. unknown mechanism, however these blood groups need to make it to the extracellular surface of cells NJ
- Fucosyl Galactosylgloboside [cytoplasm] <-> Fucosyl Galactosylgloboside [extracellular]. Transport of Fucosyl Galactosylgloboside, no gene assigned. PMID 8206147.
- Gal-GlcNac-Gal Globoside [cytoplasm] <-> Gal-GlcNac-Gal Globoside [extracellular]. Transport of Gal-GlcNac-Gal Globoside, no gene assigned.
- (Gal)3 (Glc)1 (GlcNac)1 (LFuc)1 (Cer)1 [extracellular] <-> (Gal)3 (Glc)1 (GlcNac)1 (LFuc)1 (Cer)1 [cytoplasm]. Blood Group Intracellular Transport, no gene assigned. unknown mechanism, however these blood groups need to make it to the extracellular surface of cells NJ
- (Gal)6 (Glc)1 (GlcNac)3 (LFuc)2 (Cer)1 [extracellular] <-> (Gal)6 (Glc)1 (GlcNac)3 (LFuc)2 (Cer)1 [cytoplasm]. Blood Group Intracellular Transport, no gene assigned. unknown mechanism, however these blood groups need to make it to the extracellular surface of cells NJ
- Gal-Gal-Gal-Gal-Gal-Glc-Cer [cytoplasm] <-> Gal-Gal-Gal-Gal-Gal-Glc-Cer [extracellular]. Transport of Gal-Gal-Gal-Gal-Gal-Glc-Cer, no gene assigned. PMID 8206147.
- D-Galactose [extracellular] <-> D-Galactose [cytoplasm]. Galactose Transport (Uniport), encoded by SLC2A8 or SLC2A1 or SLC2A3 or SLC2A2 or SLC2A10. PMID 10421229, 10821868, 10860996, 11247674, 11592815, 11882499, 12135767, 12750891, 1701966, 2182619, 3103217, 3170580, 3399500, 3839598, 7926364, 8504756, 9230074, 9770484.
- Sodium [extracellular] + D-Galactose [extracellular] <-> Sodium [cytoplasm] + D-Galactose [cytoplasm]. Galactose Transport via Sodium Symport, encoded by SLC5A2 or SLC5A9 or SLC5A10. PMID 12748858, 15607332.
- 2 Proton [extracellular] + D-Galactose [extracellular] <-> 2 Proton [cytoplasm] + D-Galactose [cytoplasm]. D-Galactose Transport via Proton Symport, encoded by SLC5A1. PMID 11024018, 11034615, 12748858, 2490366, 8063771.
- D-Glucosamine [extracellular] <-> D-Glucosamine [cytoplasm]. Glucosamine Transport (Uniport), encoded by SLC2A1 or SLC2A4 or SLC2A2. PMID 11882499, 12135767, 12750891, 1701966, 2182619, 2656669, 3103217, 3399500, 3839598, 7926364, 9770484.
- Globoside [cytoplasm] <-> Globoside [extracellular]. Globoside Transport, no gene assigned. unknown mechanism for transport - not known if it is energy dependent or not, recycling and IC transport is important to get it to other areas of the cell (e.g. plasma membrane) - The goal of this transporter is to get globoside to the EC plasma membrane NJ
- Gd1Beta [cytoplasm] <-> Gd1Beta [extracellular]. Transport of Gd1Beta, no gene assigned.
- Gd1C [cytoplasm] <-> Gd1C [extracellular]. Transport of Gd1C, no gene assigned.
- D-Glucose [endoplasmic_reticulum] -> D-Glucose [extracellular]. Glucose Transport via Membrane Vesicle, no gene assigned. PMID 11882499.
- D-Glucose [extracellular] <-> D-Glucose [cytoplasm]. Glucose Transport (Uniport), encoded by SLC2A11 or SLC2A4 or SLC2A9 or SLC2A12 or SLC2A1 or SLC2A6 or SLC2A8 or SLC2A2 or SLC2A7 or SLC2A9 or SLC2A14 or SLC2A3 or SLC2A10. PMID 10421229, 10821868, 10860667, 10860996, 10970791, 11247674, 11583593, 11592815, 11780753, 11832379, 11882499, 12135767, 12483288, 12504846, 12750891, 12914765, 14739288, 15033637, 1701966, 2182619, 2656669, 3103217, 3170580, 3399500, 3839598, 7926364, 8504756, 9230074, 9770484.
- 2 Proton [extracellular] + D-Glucose [extracellular] <-> 2 Proton [cytoplasm] + D-Glucose [cytoplasm]. Transport of D-Glucose  via Proton Symport, encoded by SLC5A1. PMID 11024018, 11034615, 12748858, 2490366, 8063771.
- D-Glucose [cytoplasm] -> D-Glucose [extracellular]. Transport of Glucose into the Portal Blood, encoded by SLC2A2.
- Water [cytoplasm] + Adenosine Triphosphate [cytoplasm] + 2 Sodium [extracellular] + D-Glucose [extracellular] -> Proton [cytoplasm] + Adenosine Diphosphate [cytoplasm] + Orthophosphate [cytoplasm] + 2 Sodium [cytoplasm] + D-Glucose [cytoplasm]. Transport of D-Glucose from Extracellular Space to Cytosol of Mucosal Cells in Small Intestine, encoded by SLC5A1. PMID 20522896, 14642859.
- Sodium [extracellular] + D-Glucose [extracellular] <-> Sodium [cytoplasm] + D-Glucose [cytoplasm]. Glucose Transport via Sodium Symport, encoded by SLC5A11 or SLC5A3 or SLC5A2 or SLC5A10 or SLC5A12 or SLC5A9. PMID 11133510, 12436245, 12748858, 1372904, 1415574, 15546855, 7537337, 7789985, 8282810.
- 2 Sodium [extracellular] + D-Glucose [extracellular] -> 2 Sodium [cytoplasm] + D-Glucose [cytoplasm]. HMR_8884, encoded by SLC5A1.
- (S)-Glycerate [cytoplasm] -> (S)-Glycerate [extracellular]. Secretion of L-Glycerate, no gene assigned. PMID 9604805.
- Gp1C Alpha [cytoplasm] <-> Gp1C Alpha [extracellular]. Transport of Gp1C Alpha, no gene assigned. PMID 8206147.
- Gp1C [cytoplasm] <-> Gp1C [extracellular]. Transport of Gp1C, no gene assigned. PMID 8206147.
- Gq1Balpha [cytoplasm] <-> Gq1Balpha [extracellular]. Transport of Gq1Balpha, no gene assigned. PMID 8206147.
- Gq1B [cytoplasm] <-> Gq1B [extracellular]. Transport of Gq1B, no gene assigned. PMID 8206147.
- Guanosine [extracellular] <-> Guanosine [cytoplasm]. Guanosine Faciliated Transport in Cytosol, encoded by SLC29A2 or SLC29A1. PMID 10722669, 12838422.
- Proton [extracellular] + Guanosine [extracellular] <-> Proton [cytoplasm] + Guanosine [cytoplasm]. Guanosine Transport in via Proton Symport Reversible, encoded by SLC28A3.
- Sodium [extracellular] + Guanosine [extracellular] -> Sodium [cytoplasm] + Guanosine [cytoplasm]. Guanosine Transport in via Sodium Symport, encoded by SLC28A2 or SLC28A3. PMID 12856181.
- Gt1A [cytoplasm] <-> Gt1A [extracellular]. Transport of Gt1A, no gene assigned. PMID 8206147.
- Hydrogen Peroxide [extracellular] <-> Hydrogen Peroxide [cytoplasm]. Hydrogen Peroxide Transport via Diffusion, no gene assigned. PMID 2989289.
- Umbelliferone [extracellular] <-> Umbelliferone [cytoplasm]. Transport of Xenobiotic, no gene assigned. unknown mechanism, related cyp P450 metabolism reactions NJ
- 4-Hydroxyestradiol [cytoplasm] <-> 4-Hydroxyestradiol [extracellular]. Hydroxylated Estrogen Derivative Transport, no gene assigned. unknown mechanism, hydroxylated (inactivated) estrogen derivative needs to be exported NJ
- 4-Hydroxyphenylacetate [cytoplasm] <-> 4-Hydroxyphenylacetate [extracellular]. Hydroxyphenylacetate Transport via Diffusion, no gene assigned. PMID 3753983.
- Heparan Sulfate Proteoglycan [Golgi] -> Heparan Sulfate Proteoglycan [extracellular]. Heparan Sulfate Transport, Golgi to Extracellular, no gene assigned.
- 6 Alpha Hydroxy Taxol/ 6 Alpha Hydroxy Paclitaxel [extracellular] <-> 6 Alpha Hydroxy Taxol/ 6 Alpha Hydroxy Paclitaxel [cytoplasm]. Transport of Xenobiotic, no gene assigned. unknown mechanism, related cyp P450 metabolism reactions NJ
- Inosine [extracellular] <-> Inosine [cytoplasm]. Transport of Inosine (Diffusion), encoded by SLC29A2 or SLC29A1. PMID 10722669, 12838422.
- Proton [extracellular] + Inosine [extracellular] <-> Proton [cytoplasm] + Inosine [cytoplasm]. Inosine Transport in via Proton Symport, Reversible, encoded by SLC28A3.
- Sodium [extracellular] + Inosine [extracellular] -> Sodium [cytoplasm] + Inosine [cytoplasm]. Transport of Inosine via Sodium Symport, encoded by SLC28A2 or SLC28A3. PMID 12856181.
- Proton [extracellular] + Myo-Inositol [extracellular] <-> Proton [cytoplasm] + Myo-Inositol [cytoplasm]. Transport of Inositol via Proton Symport, encoded by SLC2A13. PMID 11500374, 12750891.
- Sodium [extracellular] + Myo-Inositol [extracellular] <-> Sodium [cytoplasm] + Myo-Inositol [cytoplasm]. Transport of Inositol via Sodium Symport, encoded by SLC5A3. PMID 12748858, 1372904, 15546855, 7537337, 7789985.
- 2 Sodium [extracellular] + Myo-Inositol [extracellular] <-> 2 Sodium [cytoplasm] + Myo-Inositol [cytoplasm]. Inositol Transport via Sodium Symport, encoded by SLC5A11. PMID 12039040, 12133831.
- Keratan Sulfate Ii (Core 2-Linked) [Golgi] -> Keratan Sulfate Ii (Core 2-Linked) [extracellular]. Keratan Sulfate Ii (Core2) Transport, Golgi to Extracellular, no gene assigned.
- Keratan Sulfate Ii (Core 4-Linked) [Golgi] -> Keratan Sulfate Ii (Core 4-Linked) [extracellular]. Keratan Sulfate Ii (Core4) Transport, Golgi to Extracellular, no gene assigned.
- Keratan Sulfate I [Golgi] -> Keratan Sulfate I [extracellular]. Keratan Sulfate I Transport, Golgi to Extracellular, no gene assigned.
- Lactose [Golgi] -> Lactose [extracellular]. Lactose Transport from Golgi to Extracellular (Via Vesicle), no gene assigned. this reaciton is only found in lactating mammary cells NCD
- Limonene [extracellular] <-> Limonene [cytoplasm]. Transport of Xenobiotic, no gene assigned. unknown mechanism, xenobiotic transport (original and metabolized) NJ
- Water [cytoplasm] + Adenosine Triphosphate [cytoplasm] + Sodium [extracellular] + Lipoate [extracellular] -> Proton [cytoplasm] + Adenosine Diphosphate [cytoplasm] + Orthophosphate [cytoplasm] + Sodium [cytoplasm] + Lipoate [cytoplasm]. Transport of Lipoate  via Sodium Symport, encoded by SLC5A6. PMID 10329687, 10334869, 12646417, 15561972, 9516450.
- 1-Acyl-Sn-Glycero-3-Phosphocholine [extracellular] <-> 1-Acyl-Sn-Glycero-3-Phosphocholine [cytoplasm]. Lysophosphatidylcholine Transport, no gene assigned. PMID 9430701.
- Monoacylglycerol 2 [extracellular] <-> Monoacylglycerol 2 [cytoplasm]. Monoacylglycerol 2 Transport, no gene assigned. PMID 10344773.
- Maltose [extracellular] <-> Maltose [cytoplasm]. Maltose Transport (Uniport), encoded by SLC2A3. PMID 10421229, 12750891, 3170580, 8504756, 9230074.
- D-Mannose [extracellular] <-> D-Mannose [cytoplasm]. Mannose Transport (Uniport), encoded by SLC2A1 or SLC2A3 or SLC2A2. PMID 11882499, 12135767, 12750891, 1701966, 2182619, 3103217, 3399500, 3839598, 7926364, 9770484.
- Sodium [extracellular] + D-Mannose [extracellular] <-> Sodium [cytoplasm] + D-Mannose [cytoplasm]. D-Mannose Transport via Sodium Symport, encoded by SLC5A10 or SLC5A9. PMID 12748858, 15607332.
- Methanol [extracellular] <-> Methanol [cytoplasm]. Methanol Diffusion, no gene assigned.
- 3-Mercaptolactate-Cysteine Disulfide [cytoplasm] -> 3-Mercaptolactate-Cysteine Disulfide [extracellular]. 3-Mercaptolactate-Cysteine Disulfide Transport, Extracellular, no gene assigned.
- Methylglyoxal [cytoplasm] -> Methylglyoxal [extracellular]. Methylglyoxal Transport (Cytosol to Extracellular), no gene assigned.
- N-Acetyl-Beta-D-Glucosaminyl-1,2-Alpha-D-Mannosyl-1,3-(N-Acetyl-Beta-D-Glucosaminyl-1,2-Alpha-D-Mannosyl-1,6)-(N-Acetyl-Beta-D-Glucosaminyl-1,4)-Beta-D-Mannosyl-1,4-N-Acetyl-Beta-D-Glucosaminyl-R [Golgi] -> N-Acetyl-Beta-D-Glucosaminyl-1,2-Alpha-D-Mannosyl-1,3-(N-Acetyl-Beta-D-Glucosaminyl-1,2-Alpha-D-Mannosyl-1,6)-(N-Acetyl-Beta-D-Glucosaminyl-1,4)-Beta-D-Mannosyl-1,4-N-Acetyl-Beta-D-Glucosaminyl-R [extracellular]. N2M2Nmasn Transport, Golgi to Extracellular, no gene assigned.
- Sodium [extracellular] <-> Sodium [cytoplasm]. Sodium Transport (Uniport), encoded by SLC5A3 or SLC5A1 or SLC5A5. PMID 10893432, 11024018, 11034615, 12679487, 12748858, 1372904, 15546855, 2490366, 7537337, 7789985, 8063771, 8559252, 8806637, 9341168.
- Sodium [cytoplasm] + Ammonium [extracellular] <-> Ammonium [cytoplasm] + Sodium [extracellular]. Sodium/Ammonium Proton Antiporter, encoded by SLC9A1 or SLC9A3 or SLC9A2. PMID 10444453, 12845533, 2536298, 2581505, 7631746, 8199403, 8595899.
- Ammonium [cytoplasm] + Proton [extracellular] <-> Proton [cytoplasm] + Ammonium [extracellular]. Transport of Ammonium ion via Proton Antiport, encoded by RHBG or RHAG. PMID 10444453, 11024028, 12920597, 1417776, 14966114, 15284342, 8595899.
- Nifedipine [extracellular] <-> Nifedipine [cytoplasm]. Transport of Xenobiotic, no gene assigned. unknown mechanism, related cyp P450 metabolism reactions NJ
- Naphthalene [extracellular] <-> Naphthalene [cytoplasm]. Transport of Xenobiotic, no gene assigned. unknown mechanism, related cyp P450 metabolism reactions NJ
- Sulfate Derivative Of Norepinephrine [cytoplasm] -> Sulfate Derivative Of Norepinephrine [extracellular]. Transport of Norepinephrine Sulfate  (Diffusion), no gene assigned.
- Superoxide [cytoplasm] <-> Superoxide [extracellular]. Transport of peroxide Anion via Diffusion, Extracellular, no gene assigned. PMID 12939409.
- 9-O-Acetylated Gd3 [cytoplasm] <-> 9-O-Acetylated Gd3 [extracellular]. Transport of 9-O-Acetylated Gd3, no gene assigned. PMID 8206147.
- 9-O-Acetylated Gt3 [cytoplasm] <-> 9-O-Acetylated Gt3 [extracellular]. Transport of 9-O-Acetylated Gt3, no gene assigned. PMID 8206147.
- Omeprazole [extracellular] <-> Omeprazole [cytoplasm]. Transport of Xenobiotic, no gene assigned. unknown mechanism, related cyp P450 metabolism reactions NJ
- Naphthalene Epoxide [extracellular] <-> Naphthalene Epoxide [cytoplasm]. Transport of Xenobiotic, no gene assigned. unknown mechanism, related cyp P450 metabolism reactions NJ
- Water [cytoplasm] + Adenosine Triphosphate [cytoplasm] + Phosphatidylcholine [cytoplasm] -> Proton [cytoplasm] + Adenosine Diphosphate [cytoplasm] + Orthophosphate [cytoplasm] + Phosphatidylcholine [extracellular]. Phosphatidylcholine Transporter, encoded by ABCB4 or ABCB4 or ABCB4 or ABCA1. PMID 11826283, 7912658. for PC secretion into bile NJ
- Perillyl Alcohol [extracellular] <-> Perillyl Alcohol [cytoplasm]. Transport of Xenobiotic, no gene assigned. unknown mechanism, xenobiotic transport (original and metabolized) NJ
- (2S)-4-Carbamoyl-2-(2-Phenylacetamido)Butanoate [cytoplasm] <-> (2S)-4-Carbamoyl-2-(2-Phenylacetamido)Butanoate [extracellular]. Pheacgln Extracellular Transport via Diffusion, no gene assigned. PMID 14681857.
- Phytanate [extracellular] <-> Phytanate [cytoplasm]. Fatty Acid Transport via Diffusion, no gene assigned.
- Progesterone [extracellular] <-> Progesterone [cytoplasm]. Progesterone Transport, no gene assigned.
- D-Ribitol [cytoplasm] -> D-Ribitol [extracellular]. Ribitol Transport via Passive Diffusion, no gene assigned. PMID 15234337.
- Fatty Acid Retinol [cytoplasm] -> Fatty Acid Retinol [extracellular]. Fatty Acid Retinol Efflux, no gene assigned. PMID 1503811.
- Fatty Acid 9-Cis-Retinol [cytoplasm] -> Fatty Acid 9-Cis-Retinol [extracellular]. Fatty Acid Retinol Efflux (9-Cis), no gene assigned. PMID 1503811.
- Fatty Acid 11-Cis-Retinol [cytoplasm] -> Fatty Acid 11-Cis-Retinol [extracellular]. Fatty Acid Retinol Efflux (11-Cis), no gene assigned. PMID 1503811.
- Retinoyl Glucuronide [cytoplasm] -> Retinoyl Glucuronide [extracellular]. Retinoyl Glucuronide Efflux, no gene assigned. PMID 1503811.
- D-Ribose [extracellular] <-> D-Ribose [cytoplasm]. Ribose Transport via Diffusion, no gene assigned. PMID 15234337.
- Proton [extracellular] + D-Ribose [extracellular] -> Proton [cytoplasm] + D-Ribose [cytoplasm]. Ribose Transport in via Proton Symporter, no gene assigned. PMID 15234337.
- R Total 2 Position [extracellular] <-> R Total 2 Position [cytoplasm]. Rtotal2 Transport, no gene assigned. PMID 14598172.
- R Total 3 Position [extracellular] <-> R Total 3 Position [cytoplasm]. Rtotal3 Transport, no gene assigned. PMID 14598172.
- Pa6 [Golgi] -> Pa6 [extracellular]. Transport of Pa6, Golgi Apparatus, no gene assigned.
- Sarcosine [extracellular] -> Sarcosine [cytoplasm]. Transport of Sarcosine, no gene assigned. PMID 5096515.
- 3 Sodium [extracellular] + Selenate [extracellular] <-> 3 Sodium [cytoplasm] + Selenate [cytoplasm]. Selenate Transport via Sodium Symport, encoded by SLC13A1. PMID 10811962, 11161786.